# Microbial metabolism in diverse environments - Angustibacter sp. McL0619
KEGG pathway angu01120
Organism: Angustibacter sp. McL0619
Genes are placed on KEGG's reference pathway by orthology. The organism may not use every step.
Only part of this genome's gene assignments is listed here.
Class: Pathway map

[Pentose phosphate pathway, oxidative phase, glucose-6P => ribulose-5P (module M00006, partly present)]
1) beta-D-Glucose 6-phosphate <=> D-Glucono-1,5-lactone 6-phosphate. Reaction R02736 or R10907.
2) D-Glucono-1,5-lactone 6-phosphate <=> 6-Phospho-D-gluconate. Reaction R02035.
3) 6-Phospho-D-gluconate <=> D-Ribulose 5-phosphate. 6-Phospho-D-gluconate + NADP+ <=> D-Ribulose 5-phosphate + CO2 + NADPH + H+ (R01528, EC 1.1.1.44). Catalysed by 6-phosphogluconate dehydrogenase: gndA (ACPPVT_21625). Alternatively: 6-Phospho-D-gluconate + NAD+ <=> D-Ribulose 5-phosphate + CO2 + NADH + H+ (R10221, EC 1.1.1.343). Catalysed by 6-phosphogluconate dehydrogenase: gndA.

[Further reactions]
- Succinate <=> Succinyl-CoA. ATP + Succinate + CoA <=> ADP + Orthophosphate + Succinyl-CoA (R00405, EC 6.2.1.5). Catalysed by succinyl-CoA synthetase alpha subunit: sucD (ACPPVT_18370); succinyl-CoA synthetase beta subunit: sucC (ACPPVT_18375).
- 3-Phospho-D-glyceroyl phosphate <=> D-Glyceraldehyde 3-phosphate. D-Glyceraldehyde 3-phosphate + Orthophosphate + NAD+ <=> 3-Phospho-D-glyceroyl phosphate + NADH + H+ (R01061, EC 1.2.1.12). Catalysed by glyceraldehyde 3-phosphate dehydrogenase (phosphorylating): gap (ACPPVT_10720).
- D-Fructose 1,6-bisphosphate <=> D-Fructose 6-phosphate. D-Fructose 1,6-bisphosphate + H2O <=> D-Fructose 6-phosphate + Orthophosphate (R00762, EC 3.1.3.11). Catalysed by fructose-1,6-bisphosphatase II: glpX (ACPPVT_05215).
- Sulfate <=> Adenylyl sulfate. ATP + Sulfate <=> Diphosphate + Adenylyl sulfate (R00529, EC 2.7.7.4). Catalysed by sulfate adenylyltransferase subunit 2: cysD (ACPPVT_04450).
- Pyruvate <=> Phosphoenolpyruvate. ATP + Pyruvate <=> ADP + Phosphoenolpyruvate (R00200, EC 2.7.1.40). Catalysed by pyruvate kinase: pyk (ACPPVT_10525).
- Pyruvate <=> Acetyl-CoA. Pyruvate + CoA + NAD+ <=> Acetyl-CoA + CO2 + NADH + H+ (R00209, EC 1.2.1.104). Catalysed by dihydrolipoyl dehydrogenase: lpdA (ACPPVT_13330).
- 2-Oxoglutarate <=> Succinyl-CoA. 2-Oxoglutarate + CoA + NAD+ <=> Succinyl-CoA + CO2 + NADH + H+ (R08549, EC 1.2.1.105). Catalysed by dihydrolipoyl dehydrogenase: lpdA.
- Allantoate <=> (S)-Ureidoglycolate + Urea. Allantoate + H2O <=> (S)-Ureidoglycolate + Urea (R02422, EC 3.5.3.4). Catalysed by allantoicase: alc (ACPPVT_05350).
- D-Glucose 1-phosphate <=> alpha-D-Glucose 6-phosphate (R00959, EC 5.4.2.2). Catalysed by phosphoglucomutase: pgm (ACPPVT_15200).
- 2-Deoxy-5-keto-D-gluconic acid <=> 2-Deoxy-5-keto-D-gluconic acid 6-phosphate. 2-Deoxy-5-keto-D-gluconic acid + ATP <=> 2-Deoxy-5-keto-D-gluconic acid 6-phosphate + ADP (R05661, EC 2.7.1.92). Catalysed by 5-dehydro-2-deoxygluconokinase: iolC (ACPPVT_02185).
- 2,3,4,5-Tetrahydrodipicolinate <=> N-Succinyl-2-L-amino-6-oxoheptanedioate. Succinyl-CoA + 2,3,4,5-Tetrahydrodipicolinate + H2O <=> CoA + N-Succinyl-2-L-amino-6-oxoheptanedioate (R04365, EC 2.3.1.117). Catalysed by 2,3,4,5-tetrahydropyridine-2,6-dicarboxylate N-succinyltransferase: dapD (ACPPVT_05460).
